output_orthofinder_from_UTI89 (PaulineGHG/aucomana): purine deoxyribonucleosides degradation I
Organism: an organism or community that the file does not name
4 reactions and 2 genes.

reaction | equation | compartment | EC | gene rule | PMID
adenosine deaminase | H+ + H2O + 2'-deoxyadenosine => ammonium + 2'-deoxyinosine | cytosol | - | SF1648 | -
purine nucleoside phosphorylase | 2'-deoxyinosine + phosphate <=> hypoxanthine + 2-deoxy-α-D-ribose 1-phosphate | cytosol | - | SF4416 | -
purine nucleoside phosphorylase | 2'-deoxyadenosine + phosphate <=> adenine + 2-deoxy-α-D-ribose 1-phosphate | cytosol | - | SF4416 | -
purine nucleoside phosphorylase | 2'-deoxyguanosine + phosphate <=> guanine + 2-deoxy-α-D-ribose 1-phosphate | cytosol | - | SF4416 | -